Gut microbiome atlas model msp_0157: Steroid hormone biosynthesis
Organism: Klebsiella aerogenes (metagenomic species pangenome msp_0157)
6 reactions.
The model file names no subsystems; reactions are grouped by the subsystem or pathway that their identifiers have in BiGG, VMH, KEGG or MetaCyc, so a group may be only a fragment of its pathway.

reaction | equation | compartment | EC | gene rule | PMID
rxn01583: 5alpha-pregnane-3,20-dione:NADP+ 5-oxidoreductase | NADPH + H+ + Progesterone → NADP + 5alpha-Pregnane-3,20-dione | cytosol | 1.3.1.30 | - | -
rxn02444: 3beta-Hydroxyandrost-5-en-17-one 3-sulfate sulfohydrolase | H2O + Dehydroepiandrosterone sulfate → Sulfate + H+ + DHA | cytosol | 3.1.6.2 | - | -
rxn14180: Cholesterol-sulfate sulfohydrolase | Sulfate + Cholesterol ⇌ H2O + Cholesterol sulfate | cytosol | 3.1.6.2 | - | -
rxn14238: Pregnenolone-sulfate sulfohydrolase | Sulfate + Pregnenolone ⇌ H2O + Pregnenolone sulfate | cytosol | 3.1.6.2 | - | -
rxn02798: Estrone 3-sulfate sulfohydrolase | H2O + Estrone 3-sulfate → Sulfate + H+ + Estrone | cytosol | 3.1.6.1 | - | -
rxn14322: 5alpha-Dihydrodeoxycorticosterone:NADP+ 5-oxidoreductase | NADPH + H+ + DOC ⇌ NADP + Allopregnane-21-ol-3,20-dione | cytosol | 1.3.1.30 | - | -